One subsystem of AGORA2 Erysipelotrichaceae bacterium 2 2 44A, a genome-scale metabolic model of Erysipelotrichaceae bacterium 2 2 44A, version 2.01: 10 reactions and 11 genes.

- 5-amino-1-(5-phospho-D-ribosyl)imidazole-4-carboxylate + H+ => 5-amino-1-(5-phospho-D-ribosyl)imidazole + CO2 in the cytosol. 5aizc decarboxylase (EC 4.1.1.21), encoded by (HMPREF9022_RS10220 and unknown gene) or HMPREF9022_RS10220.
- Adenosine + H2O => Adenine + D-ribose in the cytosol. adenosine hydrolase (EC 3.2.2.8), encoded by HMPREF9022_RS13390.
- 2-deoxyadenosine + phosphate <=> 2-Deoxy-D-ribose 1-phosphate + Adenine in the cytosol. Purine-Nucleoside Phosphorylase (Deoxyadenosine) (EC 2.4.2.1), encoded by HMPREF9022_RS02550 or HMPREF9022_RS17855 or HMPREF9022_RS15855 or HMPREF9022_RS13205.
- Deoxyguanosine + phosphate <=> 2-Deoxy-D-ribose 1-phosphate + Guanine in the cytosol. Purine-Nucleoside Phosphorylase (Deoxyguanosine) (EC 2.4.2.1, 2.4.2.4), encoded by HMPREF9022_RS17855 or HMPREF9022_RS15855 or HMPREF9022_RS13205 or HMPREF9022_RS02550.
- Deoxyinosine + phosphate <=> 2-Deoxy-D-ribose 1-phosphate + Hypoxanthine in the cytosol. Purine-Nucleoside Phosphorylase (Deoxyinosine) (EC 2.4.2.1, 2.4.2.4), encoded by HMPREF9022_RS17855 or HMPREF9022_RS15855 or HMPREF9022_RS13205 or HMPREF9022_RS02550.
- Inosine + phosphate <=> Hypoxanthine + alpha-D-Ribose 1-phosphate in the cytosol. Purine-Nucleoside Phosphorylase (Inosine) (EC 2.4.2.1, 2.4.2.15), encoded by HMPREF9022_RS02550 or HMPREF9022_RS17855 or HMPREF9022_RS15855 or HMPREF9022_RS13205.
- Guanosine + phosphate <=> Guanine + alpha-D-Ribose 1-phosphate in the cytosol. Purine-Nucleoside Phosphorylase (Guanosine) (EC 2.4.2.1, 2.4.2.15), encoded by HMPREF9022_RS02550 or HMPREF9022_RS13205 or HMPREF9022_RS15855 or HMPREF9022_RS17855.
- H2O + IMP => Inosine + phosphate in the cytosol. 5-Nucleotidase (IMP) (EC 3.1.3.5, 3.1.3.99), encoded by HMPREF9022_RS07925.
- Diphosphate + Xanthosine 5-phosphate <=> 5-Phospho-alpha-D-ribose 1-diphosphate + Xanthine in the cytosol. Xanthine phosphoribosyltransferase, reversible (EC 2.4.2.22, 2.4.2.8), encoded by HMPREF9022_RS19200 or HMPREF9022_RS24445.
- H2O + NAD+ + Xanthine => H+ + NADH + Urate in the cytosol. Xanthine:NAD+ Oxidoreductase (EC 1.17.1.4), encoded by HMPREF9022_RS12070 and HMPREF9022_RS12075 and unknown gene.

Subsystem: Purine catabolism